Triacylglycerol Metabolism TG(10:0/12:0/24:0) (SMP0006843, PW007701)

Organism: Saccharomyces cerevisiae
Category: Metabolite Pathway / Metabolic

Steps:
1. long-chain fatty acyl-CoA + Glycerol 3-phosphate => Coenzyme A + LPA(10:0/0:0); enzyme: Glycerol-3-phosphate O-acyltransferase (GPT2, SCT1); EC 2.3.1.15,2.3.1.42
2. LPA(10:0/0:0) + long-chain fatty acyl-CoA => Coenzyme A + PA(10:0/12:0); enzyme: oleoyl-CoA: lysophosphatidate acyltransferase (LOA1, ALE1, TGL4, SLC1, TGL5); EC 2.3.1.23,2.3.1.51
3. PA(10:0/12:0) + Water => DG(10:0/24:0/0:0) + Phosphate; enzyme: Phosphatidic acid phosphohydrolase 1 (PAH1); EC 3.1.3.4
4. DG(10:0/24:0/0:0) + long-chain fatty acyl-CoA => Coenzyme A + TG(10:0/12:0/24:0); enzyme: Diacylglycerol O-acyltransferase 1 (DGA1); EC 2.3.1.20,2.3.1.22
5. Water + TG(10:0/12:0/24:0) => Hydrogen Ion + DG(10:0/24:0/0:0) + Fatty Acid; enzyme: triacylglycerol lipase complex (TGL3, TGL4, TGL5, TGL1, TGL2); EC 3.1.1.13
6. Water + DG(10:0/24:0/0:0) => Palmitic acid + Hydrogen Ion + MG(12:0/0:0/0:0); enzyme: Lipase 3 (TGL3); EC 3.1.1.3
7. Water + MG(12:0/0:0/0:0) => Glycerol + Palmitic acid + Hydrogen Ion; enzyme: Monoglyceride lipase (YJU3); EC 3.1.1.23
8. DG(10:0/24:0/0:0) + MG(12:0/0:0/0:0) => TG(10:0/12:0/24:0)
9. Cytidine triphosphate + DG(10:0/24:0/0:0) => PA(10:0/12:0) + CDP + Hydrogen Ion; enzyme: CTP-dependent diacylglycerol kinase 1 (DGK1); EC 2.7.1.174
10. long-chain fatty acyl-CoA + Glycerol 3-phosphate => Coenzyme A + LPA(10:0/0:0); enzyme: glycerol-3-phosphate O-acyltransferase / dihydroxyacetone phosphate acyltransferase (GPT2); EC 2.3.1.15,2.3.1.42

Proteins:
Lipase 3 (TGL3, P40308); Lipase 2 (TGL2, P54857); Lipase 5 (TGL5, Q12043); Lipase 4 (TGL4, P36165); Diacylglycerol O-acyltransferase 1 (DGA1, Q08650); Sterol esterase TGL1 (TGL1, P34163); Monoglyceride lipase (YJU3, P28321); Glycerol-3-phosphate O-acyltransferase 2 (GPT2, P36148); Glycerol-3-phosphate O-acyltransferase 1 (SCT1, P32784); acyl-CoA:lyso-phospholipid acyltransferase (ALE1, Q08548); Probable 1-acyl-sn-glycerol-3-phosphate acyltransferase (SLC1, P33333); Lysophosphatidic acid:oleoyl-CoA acyltransferase 1 (LOA1, Q06508); glycerol-3-phosphate O-acyltransferase / dihydroxyacetone phosphate acyltransferase (GPT2, P36148); CTP-dependent diacylglycerol kinase 1 (DGK1, Q12382); Phosphatidic acid phosphohydrolase 1 (PAH1, P32567)

Metabolites:
CDP; Coenzyme A; Cytidine triphosphate; DG(10:0/24:0/0:0); Fatty Acid; Glycerol; Glycerol 3-phosphate; Hydrogen Ion; LPA(10:0/0:0); MG(12:0/0:0/0:0); PA(10:0/12:0); Palmitic acid; Phosphate; TG(10:0/12:0/24:0); Water; long-chain fatty acyl-CoA

Summary:
A triglyceride (TG, triacylglycerol, TAG, or triacylglyceride) is an ester derived from glycerol and three fatty acids. The biosynthesis of triacylglycerol is localized to the endoplasmic reticulum membrane and starts with glycerol 3-phosphate reacting with acyl-CoA through a glycerol-3-phosphate O-acyltransferase resulting in the release of lysophosphatidic acid (LPA). This, in turn, reacts with an acyl-CoA through a lipase complex resulting in the release of CoA and phosphatidic acid. Phosphatidic acid reacts with water through a phosphatidic acid phosphohydrolase 1 resulting in the release of a phosphate and a diacylglycerol. This reaction can be reversed through a CTP-dependent diacylglycerol kinase. The diacylglycerol reacts in the endoplasmic reticulum with an acyl-CoA through a diacylglycerol O-acyltransferase resulting in the release of coenzyme A and a triacylglycerol. Triacylglycerol metabolism begins with a reaction with water through lipase resulting in the release of a fatty acid, hydrogen ion, and a diacylglycerol. Diacylglycerol then reacts with a lipase 3 resulting in the release of a fatty acid and a monoacylglycerol. Monoacylglycerol reacts with monoglyceride lipase resulting in the release of a fatty acid in glycerol.

References:
PMID 10515935, PMID 16916618, PMID 16267052, PMID 22345606, PMID 11544256, PMID 8196765, PMID 24374639, PMID 7608137, PMID 1332308, PMID 9169874, PMID 8972579, PMID 8203164, PMID 8408076, PMID 9169867